One subsystem of AGORA2 Enterococcus faecalis B1005, a genome-scale metabolic model of Enterococcus faecalis B1005, version 2.01: 11 reactions and 12 genes.

1. adenylsuccinate lyase, EC 4.3.2.2
   N6-(1,2-Dicarboxyethyl)-AMP <-> AMP + Fumarate  (cytosol)
   Genes: SMW_RS14695
   Rhea 16856; KEGG R01083; MetaNetX MNXR95493

2. adenylosuccinate lyase, EC 4.3.2.2
   (S)-2-[5-Amino-1-(5-phospho-D-ribosyl)imidazole-4-carboxamido]succinate <-> 5-Amino-1-(5-Phospho-D-ribosyl)imidazole-4-carboxamide + Fumarate  (cytosol)
   Genes: SMW_RS14695
   MetaNetX MNXR95494

3. Phosphoribosylaminoimidazolecarboxamide Formyltransferase, EC 2.1.2.3
   10-Formyltetrahydrofolate + 5-Amino-1-(5-Phospho-D-ribosyl)imidazole-4-carboxamide <-> 5-Formamido-1-(5-phospho-D-ribosyl)imidazole-4-carboxamide + 5,6,7,8-Tetrahydrofolate  (cytosol)
   Genes: 1157378.3.1843_12.peg
   Rhea 22195; KEGG R04560; MetaNetX MNXR95639

4. IMP Cyclohydrolase, EC 2.1.2.3, 3.5.4.10
   H2O + IMP <-> 5-Formamido-1-(5-phospho-D-ribosyl)imidazole-4-carboxamide  (cytosol)
   Genes: 1157378.3.1843_12.peg
   Rhea 18448; KEGG R01127; MetaNetX MNXR100783

5. Glutamine Phosphoribosyldiphosphate Amidotransferase, EC 2.4.2.14
   L-glutamine + H2O + 5-Phospho-alpha-D-ribose 1-diphosphate -> L-glutamate + Diphosphate + 5-Phospho-beta-D-ribosylamine  (cytosol)
   Genes: 1157378.3.1846.peg
   Rhea 14908; KEGG R01072; MetaNetX MNXR100287

6. phosphoribosylglycinamide synthetase, EC 6.3.4.13
   ATP + Glycine + 5-Phospho-beta-D-ribosylamine -> ADP + N1-(5-Phospho-D-ribosyl)glycinamide + H+ + phosphate  (cytosol)
   Genes: 1157378.3.1842.peg
   MetaNetX MNXR69784

7. phosphoribosylglycinamide formyltransferase, irreversible, EC 2.1.2.2
   10-Formyltetrahydrofolate + N1-(5-Phospho-D-ribosyl)glycinamide -> N2-Formyl-N1-(5-phospho-D-ribosyl)glycinamide + H+ + 5,6,7,8-Tetrahydrofolate  (cytosol)
   Genes: 1157378.3.1844_3.peg
   MetaNetX MNXR2551

8. Phosphoribosylformylglycinamidine Synthase, EC 6.3.5.3
   ATP + N2-Formyl-N1-(5-phospho-D-ribosyl)glycinamide + L-glutamine + H2O -> ADP + 2-(Formamido)-N1-(5-phospho-D-ribosyl)acetamidine + L-glutamate + H+ + phosphate  (cytosol)
   Genes: 1157378.3.1847_5.peg or 1157378.3.1848_6.peg or 1157378.3.1849_7.peg
   MetaNetX MNXR103165

9. phosphoribosylaminoimidazole synthase, EC 6.3.3.1
   ATP + 2-(Formamido)-N1-(5-phospho-D-ribosyl)acetamidine -> ADP + 5-amino-1-(5-phospho-D-ribosyl)imidazole + 2 H+ + phosphate  (cytosol)
   Genes: 1157378.3.1845_8.peg
   MetaNetX MNXR103157

10. Phosphoribosylaminoimidazole carboxylase, EC 4.1.1.21
   5-amino-1-(5-phospho-D-ribosyl)imidazole + ATP + Bicarbonate -> 5-amino-1-(5-phospho-D-ribosyl)imidazole-4-carboxylate + ADP + H+ + phosphate  (cytosol)
   Genes: 1157378.3.1851_9.peg or 1157378.3.2343_15.peg
   MetaNetX MNXR79878

11. phosphoribosylaminoimidazolesuccinocarboxamide synthase, EC 6.3.2.6
   5-amino-1-(5-phospho-D-ribosyl)imidazole-4-carboxylate + L-aspartate + ATP -> (S)-2-[5-Amino-1-(5-phospho-D-ribosyl)imidazole-4-carboxamido]succinate + ADP + H+ + phosphate  (cytosol)
   Genes: 1157378.3.1850_10.peg
   MetaNetX MNXR103158

Subsystem: Purine synthesis